filtered-Reactions.tbl (DriesClose/Validation-PaRMMoSaHN): L-methionine degradation II
Organism: an organism or community that the file does not name
4 reactions and 3 genes.

1. L-methionine methanethiol-lyase (deaminating;2-oxobutanoate-forming), EC 4.4.1.11
   H2O + L-Methionine → NH3 + MTTL + 2-Oxobutyrate  (cytosol)
   Genes: EABAIN_00305 or EABAIN_04230 or EABAIN_10765

2. Selenomethionine methanethiol-lyase (deaminating), EC 4.4.1.1, 4.2.1.15
   H2O + Selenomethionine ⇌ NH3 + 2-Oxobutyrate + Methaneselenol  (cytosol)
   Genes: EABAIN_00305 or EABAIN_04230 or EABAIN_10765

3. L-methionine methanethiol-lyase, EC 4.4.1.11
   L-Methionine ⇌ MTTL + 2-Aminobut-2-enoate  (cytosol)
   Genes: EABAIN_00305 or EABAIN_04230 or EABAIN_10765

4. 2-Aminobut-2-enoate aminohydrolase (spontaneous), EC 4.4.1.1, 4.2.1.15
   H2O + 2-Aminobut-2-enoate → NH3 + 2-Oxobutyrate  (cytosol)
   Genes: EABAIN_00305 or EABAIN_04230 or EABAIN_10765